Starch and sucrose metabolism in Desulfobulbus propionicus (strain ATCC 33891 / DSM 2032 / 1pr3)
Subsystem of Path2Models BMID000000141534, a genome-scale metabolic model of Desulfobulbus propionicus (strain ATCC 33891 / DSM 2032 / 1pr3). It holds 21 reactions and 27 genes.
The model assigns no subsystems; reactions are grouped by the KEGG pathway of their KEGG reaction, so a group may be only a fragment of its pathway. Arrows are two-way because the pipeline did not curate directions.

1. alpha-D-Glucose 6-phosphate ketol-isomerase (MNXR35757_i), EC 5.3.1.9
   beta-D-fructofuranose 6-phosphate(2-) ⇌ alpha-D-glucose 6-phosphate(2-)  (intracellular)
   Genes: Despr_2939 or MetaCyc_GH80_2989_MONOMER

2. alpha-D-Glucose 1-phosphate 1,6-phosphomutase (MNXR34277_i), EC 5.4.2.10, 5.4.2.2, 5.4.2.5, 5.4.2.6, 5.4.2.8
   alpha-D-glucose 6-phosphate(2-) ⇌ alpha-D-glucose 1-phosphate(2-)  (intracellular)
   Genes: Despr_0542 or MetaCyc_GH80_2863_MONOMER

3. UTP:alpha-D-glucose-1-phosphate uridylyltransferase (MNXR37123_i), EC 2.7.7.9
   H(+) + diphosphate(3-) + UDP-D-glucose(2-) ⇌ H(+) + UTP (3-) + alpha-D-glucose 1-phosphate(2-)  (intracellular)
   Genes: Despr_1610 or MetaCyc_GH80_1636_MONOMER

4. ATP:alpha-D-glucose-1-phosphate adenylyltransferase (MNXR33815_i), EC 2.7.7.27
   H(+) + ATP + alpha-D-glucose 1-phosphate(2-) ⇌ diphosphate(3-) + ADP-D-glucose  (intracellular)
   Genes: Despr_0089 or Despr_0090 or MetaCyc_GH80_91_MONOMER

5. ADP-glucose:1,4-alpha-D-glucan 4-alpha-D-glucosyltransferase (MNXR59368_i), EC 2.4.1.21
   linear maltodextrin + ADP ⇌ ADP-D-glucose + linear maltodextrin  (intracellular)
   Genes: Despr_2975

6. 1,4-alpha-D-Glucan:1,4-alpha-D-glucan 6-alpha-D-(1,4-alpha-D-glucano)-transferase (MNXR59322_i), EC 2.4.1.18
   linear maltodextrin ⇌ starch  (intracellular)
   Genes: Despr_0975

7. 1,4-alpha-D-Glucan:orthophosphate alpha-D-glucosyltransferase (MNXR59323_i), EC 2.4.1.1
   linear maltodextrin + alpha-D-glucose 1-phosphate(2-) ⇌ starch + phosphate  (intracellular)
   Genes: Despr_0728 or Despr_2795

8. R09995 (MNXR61295_i)
   alpha,alpha-trehalose ⇌ starch  (intracellular)
   Genes: Despr_2904

9. 1,4-alpha-D-Glucan:1,4-alpha-D-glucan 4-alpha-D-glycosyltransferase (MNXR59801_i), EC 2.4.1.25
   maltose ⇌ D-glucopyranose + linear maltodextrin  (intracellular)
   Genes: Despr_1802

10. ADP-glucose: D-glucose 1-alpha-D-glucosyltransferase (MNXR8749_i), EC 2.4.1.245
   H(+) + alpha,alpha-trehalose + ADP ⇌ D-glucopyranose + ADP-D-glucose  (intracellular)
   Genes: Despr_1889 or MetaCyc_GH80_1917_MONOMER

11. ATP:alpha-D-glucose 6-phosphotransferase (MNXR14890_i), EC 2.7.1.1, 2.7.1.2
   H(+) + alpha-D-glucose 6-phosphate(2-) + ADP ⇌ ATP + alpha-D-glucose  (intracellular)
   Genes: Despr_0048

12. D-Glucoside glucohydrolase (MNXR59493_i), EC 3.2.1.21
   H2O + D-glucoside ⇌ a primary alcohol + alpha-D-glucose  (intracellular)
   Genes: Despr_2682

13. 1,4-alpha-D-Glucan glucohydrolase (MNXR15241_i), EC 3.2.1.58
   H2O + 1,3-beta-D-Glucan ⇌ 1,3-beta-D-Glucan + alpha-D-glucose  (intracellular)
   Genes: Despr_2680

14. maltose glucohydrolase (MNXR14508_i), EC 3.2.1.20
   maltose + H2O ⇌ 2 alpha-D-glucose  (intracellular)
   Genes: Despr_1802

15. alpha-D-Glucose 6-phosphate phosphohydrolase (MNXR14892_i), EC 3.1.3.9
   H2O + alpha-D-glucose 6-phosphate(2-) ⇌ phosphate + alpha-D-glucose  (intracellular)
   Genes: Despr_0048

16. UDPglucose:D-glucose-6-phosphate 1-alpha-D-glucosyltransferase (MNXR59394_i), EC 2.4.1.15
   H(+) + UDP + alpha,alpha-trehalose 6-phosphate(2-) ⇌ alpha-D-glucose 6-phosphate(2-) + UDP-D-glucose(2-)  (intracellular)
   Genes: Despr_1891 or MetaCyc_GH80_1919_MONOMER

17. UDP-glucose:NAD+ 6-oxidoreductase (MNXR24865_i), EC 1.1.1.22
   H2O + UDP-D-glucose(2-) + 2 NAD(+) ⇌ 3 H(+) + 2 NADH(2-) + UDP-alpha-D-glucuronate(3-)  (intracellular)
   Genes: Despr_2195 or MetaCyc_GH80_2226_MONOMER

18. UDP-glucuronate 4-epimerase (MNXR5459_i), EC 5.1.3.6
   UDP-alpha-D-galacturonate ⇌ UDP-alpha-D-glucuronate(3-)  (intracellular)
   Genes: Despr_2467

19. cellobiose glucohydrolase (MNXR14507_i), EC 3.2.1.21
   H2O + cellobiose ⇌ 2 beta-D-glucose  (intracellular)
   Genes: Despr_2682

20. 1,4-beta-D-Glucan glucohydrolase (MNXR35780_i), EC 3.2.1.21
   H2O + Cellulose ⇌ beta-D-glucose + Cellulose  (intracellular)
   Genes: Despr_2682

21. Trehalose-6-phosphate phosphohydrolase (MNXR5121_i), EC 3.1.3.12
   H2O + alpha,alpha-trehalose 6-phosphate(2-) ⇌ alpha,alpha-trehalose + phosphate  (intracellular)
   Genes: Despr_1890 or MetaCyc_GH80_1918_MONOMER